AGORA2 Aeromonas hydrophila 187: Propanoate metabolism
Organism: Aeromonas hydrophila 187
14 reactions and 37 genes.

- Acetoacetate + ATP + CoA → Acetoacetyl-CoA + AMP + Diphosphate in the cytosol. Acetoacetyl Coenzyme A:Acetate Coa-Transferase (EC 6.2.1.16), encoded by (WP_017783251.1 or F880_RS0117605) or (unknown gene and (F880_RS0101365 or F880_RS0109025 or F880_RS0114210 or WP_017782183.1 or WP_017782823.1 or F880_RS0103935 or WP_017781589.1 or F880_RS0113440 or F880_RS0108365)). Rhea 16120; KEGG R01357; MetaNetX MNXR95136.
- ATP + H+ + Isobutyrate, 2-Methylpropanoate ⇌ 2-Methylpropanoyl phosphate + ADP in the cytosol. ATP:branched-chain-fatty-acid 1-phosphotransferase, encoded by WP_005305167.1.
- H2O + (S)-methylmalonyl-CoA(5-) ⇌ Methylmalonate + CoA + H+ in the cytosol. (S)-Methylmalonyl-CoA hydrolase, encoded by F880_RS0105455. MetaNetX MNXR84987.
- CoA + 3-oxopropanoate + NADP+ ⇌ H+ + Malonyl-CoA + NADPH in the cytosol. 3-Oxopropanoate:NADP+ oxidoreductase (decarboxylating, CoA-acetylating), encoded by F880_RS0113210 or WP_017764176.1 or WP_017782697.1 or F880_RS0115940. MetaNetX MNXR8994.
- Malonyl-CoA + Pyruvate ⇌ Acetyl-CoA + Oxaloacetate in the cytosol. Malonyl CoA pyruvate carboxytransferase, encoded by F880_RS0100965 or WP_019839388.1. MetaNetX MNXR14578.
- H2O + Oxaloacetate + Propanoyl-CoA → 2-methylcitrate(3-) + CoA + H+ in the cytosol. 2-Methylcitrate Synthase (EC 2.3.3.5), encoded by F880_RS0114505 or F880_RS0110250. Rhea 23783; KEGG R00931; MetaNetX MNXR101417.
- 2-methylcitrate(3-) → (Z)-but-2-ene-1,2,3-tricarboxylate + H2O in the cytosol. 2-methylcitrate dehydratase (EC 4.2.1.79), encoded by F880_RS0114510 or WP_017782861.1. MetaNetX MNXR33677.
- (Z)-but-2-ene-1,2,3-tricarboxylate + H2O ⇌ (2S,3R)-3-hydroxybutane-1,2,3-tricarboxylate in the cytosol. 2-Methylisocitrate Dehydratase (EC 4.2.1.99), encoded by F880_RS0111520. MetaNetX MNXR3548.
- (2S,3R)-3-hydroxybutane-1,2,3-tricarboxylate ⇌ Pyruvate + Succinate in the cytosol. methylisocitrate lyase (EC 4.1.3.30), encoded by F880_RS0114500 or WP_017782859.1. MetaNetX MNXR3442.
- (S)-methylmalonyl-CoA(5-) + Pyruvate ⇌ Oxaloacetate + Propanoyl-CoA in the cytosol. S 2 Methyl 3 oxopropanoyl CoA pyruvate carboxyltransferase, encoded by F880_RS0100965 or WP_019839388.1. MetaNetX MNXR84576.
- phosphate + Propanoyl-CoA → CoA + Propanoyl phosphate in the cytosol. Phosphate acetyltransferase (EC 2.3.1.8), encoded by F880_RS0108590 or WP_017763828.1. MetaNetX MNXR4501.
- ADP + Propanoyl phosphate ⇌ ATP + Propionate in the cytosol. Propionate kinase (EC 2.7.2.1), encoded by F880_RS0103605 or F880_RS0108585 or WP_005304335.1 or WP_017781544.1. MetaNetX MNXR4375.
- ATP + CoA + Propionate → ADP + phosphate + Propanoyl-CoA in the cytosol. Acetate Coenzyme A Ligase (ADP-Forming) (EC 6.2.1.13), encoded by unknown gene and (WP_017783756.1 or F880_RS0121950). MetaNetX MNXR95221.
- 2-Oxobutanoate + CoA → Formate + Propanoyl-CoA in the cytosol. 2-Oxobutanoate formate lyase (EC 2.3.1.54), encoded by F880_RS0110050 or F880_RS0113230 or F880_RS0104360. MetaNetX MNXR3938.